# Fatty acid metabolism - Micromonospora sagamiensis
KEGG pathway msag01212
Organism: Micromonospora sagamiensis (Prokaryotes > Bacteria > Actinomycetota > Micromonospora)
The steps and any description are KEGG's general ones. This genome's genes are matched to them by orthology.
Class: Pathway map

beta-Oxidation (module M00087, partly present):
Step 1: Palmitoyl-CoA => trans-Hexadec-2-enoyl-CoA. Palmitoyl-CoA + FAD <=> trans-Hexadec-2-enoyl-CoA + FADH2 (R01279, EC 1.3.8.7, 1.3.8.8). Catalysed by acyl-CoA dehydrogenase: acd (GCM10017556_42020), acd (GCM10017556_51290), acd (GCM10017556_51390); long-chain-acyl-CoA dehydrogenase: GCM10017556_40890.
Step 2: trans-Hexadec-2-enoyl-CoA <=> (S)-3-Hydroxyhexadecanoyl-CoA. (S)-3-Hydroxyhexadecanoyl-CoA <=> trans-Hexadec-2-enoyl-CoA + H2O (R04738, EC 4.2.1.17). Catalysed by enoyl-CoA hydratase: paaG (GCM10017556_38300).
Step 3: (S)-3-Hydroxyhexadecanoyl-CoA <=> 3-Oxopalmitoyl-CoA. Reaction R04737. No gene is listed for this step.
Step 4: 3-Oxopalmitoyl-CoA <=> Tetradecanoyl-CoA + Acetyl-CoA. Tetradecanoyl-CoA + Acetyl-CoA <=> CoA + 3-Oxopalmitoyl-CoA (R03991, EC 2.3.1.16). Catalysed by acetyl-CoA acyltransferase: fadA (GCM10017556_24840), fadA (GCM10017556_41650).
Step 5: Tetradecanoyl-CoA => trans-Tetradec-2-enoyl-CoA. Tetradecanoyl-CoA + FAD <=> trans-Tetradec-2-enoyl-CoA + FADH2 (R03990, EC 1.3.8.7, 1.3.8.8). Catalysed by acyl-CoA dehydrogenase: acd; long-chain-acyl-CoA dehydrogenase: GCM10017556_40890.
Step 6: trans-Tetradec-2-enoyl-CoA <=> (S)-3-Hydroxytetradecanoyl-CoA. (S)-3-Hydroxytetradecanoyl-CoA <=> trans-Tetradec-2-enoyl-CoA + H2O (R04740, EC 4.2.1.17). Catalysed by enoyl-CoA hydratase: paaG.
Step 7: (S)-3-Hydroxytetradecanoyl-CoA <=> 3-Oxotetradecanoyl-CoA. Reaction R04739. No gene is listed for this step.
Step 8: 3-Oxotetradecanoyl-CoA <=> Lauroyl-CoA + Acetyl-CoA. Lauroyl-CoA + Acetyl-CoA <=> CoA + 3-Oxotetradecanoyl-CoA (R03858, EC 2.3.1.16). Catalysed by acetyl-CoA acyltransferase: fadA.
Step 9: Lauroyl-CoA => 2-trans-Dodecenoyl-CoA. Lauroyl-CoA + FAD <=> 2-trans-Dodecenoyl-CoA + FADH2 (R03857, EC 1.3.8.7, 1.3.8.8). Catalysed by acyl-CoA dehydrogenase: acd; long-chain-acyl-CoA dehydrogenase: GCM10017556_40890.
Step 10: 2-trans-Dodecenoyl-CoA <=> (S)-3-Hydroxydodecanoyl-CoA. (S)-3-Hydroxydodecanoyl-CoA <=> 2-trans-Dodecenoyl-CoA + H2O (R04170, EC 4.2.1.17). Catalysed by enoyl-CoA hydratase: paaG.
Step 11: (S)-3-Hydroxydodecanoyl-CoA <=> 3-Oxododecanoyl-CoA. Reaction R04741. No gene is listed for this step.
Step 12: 3-Oxododecanoyl-CoA <=> Decanoyl-CoA + Acetyl-CoA. Decanoyl-CoA + Acetyl-CoA <=> CoA + 3-Oxododecanoyl-CoA (R04742, EC 2.3.1.16). Catalysed by acetyl-CoA acyltransferase: fadA.
Step 13: Decanoyl-CoA => trans-Dec-2-enoyl-CoA. Decanoyl-CoA + FAD <=> trans-Dec-2-enoyl-CoA + FADH2 (R04754, EC 1.3.8.7, 1.3.8.8). Catalysed by acyl-CoA dehydrogenase: acd; long-chain-acyl-CoA dehydrogenase: GCM10017556_40890.
Step 14: trans-Dec-2-enoyl-CoA <=> (S)-Hydroxydecanoyl-CoA. (S)-Hydroxydecanoyl-CoA <=> trans-Dec-2-enoyl-CoA + H2O (R04744, EC 4.2.1.17). Catalysed by enoyl-CoA hydratase: paaG.
Step 15: (S)-Hydroxydecanoyl-CoA <=> 3-Oxodecanoyl-CoA. Reaction R04743. No gene is listed for this step.
Step 16: 3-Oxodecanoyl-CoA <=> Octanoyl-CoA + Acetyl-CoA. Octanoyl-CoA + Acetyl-CoA <=> CoA + 3-Oxodecanoyl-CoA (R03778, EC 2.3.1.16). Catalysed by acetyl-CoA acyltransferase: fadA.
Step 17: Octanoyl-CoA => trans-Oct-2-enoyl-CoA. Octanoyl-CoA + FAD <=> trans-Oct-2-enoyl-CoA + FADH2 (R03777, EC 1.3.8.7, 1.3.8.8). Catalysed by acyl-CoA dehydrogenase: acd; long-chain-acyl-CoA dehydrogenase: GCM10017556_40890.
Step 18: trans-Oct-2-enoyl-CoA <=> (S)-3-Hydroxyoctanoyl-CoA. (S)-3-Hydroxyoctanoyl-CoA <=> trans-Oct-2-enoyl-CoA + H2O (R04746, EC 4.2.1.17). Catalysed by enoyl-CoA hydratase: paaG.
Step 19: (S)-3-Hydroxyoctanoyl-CoA <=> 3-Oxooctanoyl-CoA. Reaction R04745. No gene is listed for this step.
Step 20: 3-Oxooctanoyl-CoA <=> Hexanoyl-CoA + Acetyl-CoA. Hexanoyl-CoA + Acetyl-CoA <=> CoA + 3-Oxooctanoyl-CoA (R04747, EC 2.3.1.16). Catalysed by acetyl-CoA acyltransferase: fadA.
Step 21: Hexanoyl-CoA => trans-Hex-2-enoyl-CoA. Hexanoyl-CoA + FAD <=> trans-Hex-2-enoyl-CoA + FADH2 (R04751, EC 1.3.8.7, 1.3.8.8). Catalysed by acyl-CoA dehydrogenase: acd; long-chain-acyl-CoA dehydrogenase: GCM10017556_40890.
Step 22: trans-Hex-2-enoyl-CoA <=> (S)-Hydroxyhexanoyl-CoA. (S)-Hydroxyhexanoyl-CoA <=> trans-Hex-2-enoyl-CoA + H2O (R04749, EC 4.2.1.17). Catalysed by enoyl-CoA hydratase: paaG.
Step 23: (S)-Hydroxyhexanoyl-CoA <=> 3-Oxohexanoyl-CoA. Reaction R04748. No gene is listed for this step.
Step 24: 3-Oxohexanoyl-CoA <=> Butanoyl-CoA + Acetyl-CoA. Acetyl-CoA + Butanoyl-CoA <=> CoA + 3-Oxohexanoyl-CoA (R01177, EC 2.3.1.16, 2.3.1.9). Catalysed by acetyl-CoA C-acetyltransferase: GCM10017556_13530, atoB (GCM10017556_27720), GCM10017556_34680; acetyl-CoA acyltransferase: fadA.
Step 25: Butanoyl-CoA <=> Crotonoyl-CoA. Butanoyl-CoA + FAD <=> FADH2 + Crotonoyl-CoA (R01175, EC 1.3.8.7). Catalysed by acyl-CoA dehydrogenase: acd.
Step 26: Crotonoyl-CoA <=> (S)-3-Hydroxybutanoyl-CoA. (S)-3-Hydroxybutanoyl-CoA <=> Crotonoyl-CoA + H2O (R03026, EC 4.2.1.17). Catalysed by enoyl-CoA hydratase: paaG.
Step 27: (S)-3-Hydroxybutanoyl-CoA <=> Acetoacetyl-CoA. Reaction R01975. No gene is listed for this step.
Step 28: Acetoacetyl-CoA <=> Acetyl-CoA. 2 Acetyl-CoA <=> CoA + Acetoacetyl-CoA (R00238, EC 2.3.1.16, 2.3.1.9). Catalysed by acetyl-CoA C-acetyltransferase: GCM10017556_13530, atoB, GCM10017556_34680; acetyl-CoA acyltransferase: fadA.

Fatty acid biosynthesis, initiation (module M00082, partly present):
Step 1: Acetyl-CoA => Malonyl-CoA. ATP + Acetyl-CoA + HCO3- <=> ADP + Orthophosphate + Malonyl-CoA (R00742, EC 6.4.1.2). Catalysed by acetyl-CoA carboxylase, biotin carboxylase subunit: GCM10017556_26450; acetyl-CoA carboxylase biotin carboxyl carrier protein: GCM10017556_15080; acetyl-CoA/propionyl-CoA/long-chain acyl-CoA carboxylase, biotin carboxylase, biotin carboxyl carrier protein: GCM10017556_33730.
Step 2: Malonyl-CoA => Malonyl-[acyl-carrier protein]. Malonyl-CoA + Acyl-carrier protein <=> CoA + Malonyl-[acyl-carrier protein] (R01626, EC 2.3.1.39). Catalysed by [acyl-carrier-protein] S-malonyltransferase: GCM10017556_09310.
Step 3: From the substrate of step 1: Acetyl-CoA => Acetyl-[acyl-carrier protein]. Reaction R01624. No gene is listed for this step.
Step 4: Acetyl-[acyl-carrier protein] + Malonyl-[acyl-carrier protein] => Acetoacetyl-[acp]. Acetyl-[acyl-carrier protein] + Malonyl-[acyl-carrier protein] <=> Acetoacetyl-[acp] + CO2 + Acyl-carrier protein (R04355, EC 2.3.1.179). Catalysed by 3-oxoacyl-[acyl-carrier-protein] synthase II: GCM10017556_00040, fabF (GCM10017556_09340), GCM10017556_53740, GCM10017556_53770.
  Alternative to steps 3-4: Acetyl-CoA + Malonyl-[acyl-carrier protein] => Acetoacetyl-[acp]. Acetyl-CoA + Malonyl-[acyl-carrier protein] <=> Acetoacetyl-[acp] + CoA + CO2 (R10707, EC 2.3.1.180). Catalysed by 3-oxoacyl-[acyl-carrier-protein] synthase III: fabH4 (GCM10017556_09320), GCM10017556_30590, GCM10017556_32700, fabH (GCM10017556_44920), GCM10017556_46540, fabH (GCM10017556_52310), fabH (GCM10017556_52380).

Further reactions:
  Acetoacetyl-[acp] => (3R)-3-Hydroxybutanoyl-[acyl-carrier protein]. (3R)-3-Hydroxybutanoyl-[acyl-carrier protein] + NADP+ <=> Acetoacetyl-[acp] + NADPH + H+ (R04533, EC 1.1.1.100). Catalysed by 3-oxoacyl-[acyl-carrier protein] reductase: GCM10017556_05150, fabG (GCM10017556_05910), phbB (GCM10017556_11080), GCM10017556_14410, GCM10017556_16180, fabG (GCM10017556_23030), fabG (GCM10017556_27710), GCM10017556_32290, GCM10017556_44950, GCM10017556_45030, GCM10017556_51380.
  Butyryl-[acp] + Malonyl-[acyl-carrier protein] => 3-Oxohexanoyl-[acp]. Butyryl-[acp] + Malonyl-[acyl-carrier protein] <=> 3-Oxohexanoyl-[acp] + CO2 + Acyl-carrier protein (R04952, EC 2.3.1.179). Catalysed by 3-oxoacyl-[acyl-carrier-protein] synthase II: GCM10017556_00040, fabF, GCM10017556_53740, GCM10017556_53770.
  3-Oxohexanoyl-[acp] => (3R)-3-Hydroxyhexanoyl-[acyl-carrier protein]. (3R)-3-Hydroxyhexanoyl-[acyl-carrier protein] + NADP+ <=> 3-Oxohexanoyl-[acp] + NADPH + H+ (R04953, EC 1.1.1.100). Catalysed by 3-oxoacyl-[acyl-carrier protein] reductase: GCM10017556_05150, fabG, phbB, GCM10017556_14410, GCM10017556_16180, GCM10017556_32290, GCM10017556_44950, GCM10017556_45030, GCM10017556_51380.
  Hexanoyl-[acp] + Malonyl-[acyl-carrier protein] => 3-Oxooctanoyl-[acp]. Hexanoyl-[acp] + Malonyl-[acyl-carrier protein] <=> 3-Oxooctanoyl-[acp] + CO2 + Acyl-carrier protein (R04957, EC 2.3.1.179). Catalysed by 3-oxoacyl-[acyl-carrier-protein] synthase II: GCM10017556_00040, fabF, GCM10017556_53740, GCM10017556_53770.
  3-Oxooctanoyl-[acp] => (3R)-3-Hydroxyoctanoyl-[acyl-carrier protein]. (3R)-3-Hydroxyoctanoyl-[acyl-carrier protein] + NADP+ <=> 3-Oxooctanoyl-[acp] + NADPH + H+ (R04536, EC 1.1.1.100). Catalysed by 3-oxoacyl-[acyl-carrier protein] reductase: GCM10017556_05150, fabG, phbB, GCM10017556_14410, GCM10017556_16180, GCM10017556_32290, GCM10017556_44950, GCM10017556_45030, GCM10017556_51380.
  Octanoyl-[acp] + Malonyl-[acyl-carrier protein] => 3-Oxodecanoyl-[acp]. Octanoyl-[acp] + Malonyl-[acyl-carrier protein] <=> 3-Oxodecanoyl-[acp] + CO2 + Acyl-carrier protein (R04960, EC 2.3.1.179). Catalysed by 3-oxoacyl-[acyl-carrier-protein] synthase II: GCM10017556_00040, fabF, GCM10017556_53740, GCM10017556_53770.
  3-Oxodecanoyl-[acp] => (3R)-3-Hydroxydecanoyl-[acyl-carrier protein]. (3R)-3-Hydroxydecanoyl-[acyl-carrier protein] + NADP+ <=> 3-Oxodecanoyl-[acp] + NADPH (R04534, EC 1.1.1.100). Catalysed by 3-oxoacyl-[acyl-carrier protein] reductase: GCM10017556_05150, fabG, phbB, GCM10017556_14410, GCM10017556_16180, GCM10017556_32290, GCM10017556_44950, GCM10017556_45030, GCM10017556_51380.
  Decanoyl-[acp] + Malonyl-[acyl-carrier protein] => 3-Oxododecanoyl-[acp]. Decanoyl-[acp] + Malonyl-[acyl-carrier protein] <=> 3-Oxododecanoyl-[acp] + CO2 + Acyl-carrier protein (R04963, EC 2.3.1.179). Catalysed by 3-oxoacyl-[acyl-carrier-protein] synthase II: GCM10017556_00040, fabF, GCM10017556_53740, GCM10017556_53770.
  3-Oxododecanoyl-[acp] => (3R)-3-Hydroxydodecanoyl-[acyl-carrier protein]. (3R)-3-Hydroxydodecanoyl-[acyl-carrier protein] + NADP+ <=> 3-Oxododecanoyl-[acp] + NADPH + H+ (R04964, EC 1.1.1.100). Catalysed by 3-oxoacyl-[acyl-carrier protein] reductase: GCM10017556_05150, fabG, phbB, GCM10017556_14410, GCM10017556_16180, GCM10017556_32290, GCM10017556_44950, GCM10017556_45030, GCM10017556_51380.
  Dodecanoyl-[acyl-carrier protein] + Malonyl-[acyl-carrier protein] => 3-Oxotetradecanoyl-[acp]. Dodecanoyl-[acyl-carrier protein] + Malonyl-[acyl-carrier protein] <=> 3-Oxotetradecanoyl-[acp] + CO2 + Acyl-carrier protein (R04726, EC 2.3.1.179). Catalysed by 3-oxoacyl-[acyl-carrier-protein] synthase II: GCM10017556_00040, fabF, GCM10017556_53740, GCM10017556_53770.
  3-Oxotetradecanoyl-[acp] => (3R)-3-Hydroxytetradecanoyl-[acyl-carrier protein]. (3R)-3-Hydroxytetradecanoyl-[acyl-carrier protein] + NADP+ <=> 3-Oxotetradecanoyl-[acp] + NADPH + H+ (R04566, EC 1.1.1.100). Catalysed by 3-oxoacyl-[acyl-carrier protein] reductase: GCM10017556_05150, fabG, phbB, GCM10017556_14410, GCM10017556_16180, GCM10017556_32290, GCM10017556_44950, GCM10017556_45030, GCM10017556_51380.
  Tetradecanoyl-[acp] + Malonyl-[acyl-carrier protein] => 3-Oxohexadecanoyl-[acp]. Tetradecanoyl-[acp] + Malonyl-[acyl-carrier protein] <=> 3-Oxohexadecanoyl-[acp] + CO2 + Acyl-carrier protein (R04968, EC 2.3.1.179). Catalysed by 3-oxoacyl-[acyl-carrier-protein] synthase II: GCM10017556_00040, fabF, GCM10017556_53740, GCM10017556_53770.
  3-Oxohexadecanoyl-[acp] => (3R)-3-Hydroxypalmitoyl-[acyl-carrier protein]. (3R)-3-Hydroxypalmitoyl-[acyl-carrier protein] + NADP+ <=> 3-Oxohexadecanoyl-[acp] + NADPH + H+ (R04543, EC 1.1.1.100). Catalysed by 3-oxoacyl-[acyl-carrier protein] reductase: GCM10017556_05150, fabG, phbB, GCM10017556_14410, GCM10017556_16180, GCM10017556_32290, GCM10017556_44950, GCM10017556_45030, GCM10017556_51380.
  Hexadecanoic acid => Palmitoyl-CoA. ATP + Hexadecanoic acid + CoA <=> AMP + Palmitoyl-CoA + Diphosphate (R01280, EC 6.2.1.3). Catalysed by long-chain-fatty-acid---CoA ligase: GCM10017556_06640, fadD (GCM10017556_07700), GCM10017556_08160, fadD (GCM10017556_19070), GCM10017556_51410.
  Hexadecanoyl-[acp] => 3-Oxostearoyl-[acp]. Hexadecanoyl-[acp] + Malonyl-[acyl-carrier protein] <=> 3-Oxostearoyl-[acp] + Acyl-carrier protein + CO2 (R07762, EC 2.3.1.179). Catalysed by 3-oxoacyl-[acyl-carrier-protein] synthase II: GCM10017556_00040, fabF, GCM10017556_53740, GCM10017556_53770.
  3-Oxostearoyl-[acp] => (3R)-3-Hydroxyoctadecanoyl-[acyl-carrier protein]. 3-Oxostearoyl-[acp] + NADPH + H+ <=> (3R)-3-Hydroxyoctadecanoyl-[acyl-carrier protein] + NADP+ (R07763, EC 1.1.1.100). Catalysed by 3-oxoacyl-[acyl-carrier protein] reductase: GCM10017556_05150, fabG, phbB, GCM10017556_14410, GCM10017556_16180, GCM10017556_32290, GCM10017556_44950, GCM10017556_45030, GCM10017556_51380.
  Links Octadecanoyl-[acyl-carrier protein] and Oleoyl-[acyl-carrier protein]. Octadecanoyl-[acyl-carrier protein] + 2 Reduced ferredoxin + Oxygen + 2 H+ <=> Oleoyl-[acyl-carrier protein] + 2 Oxidized ferredoxin + 2 H2O (R03370, EC 1.14.19.2). Catalysed by acyl-[acyl-carrier protein] desaturase: GCM10017556_46390.
  Links Stearoyl-CoA and Oleoyl-CoA. Stearoyl-CoA + 2 Ferrocytochrome b5 + Oxygen + 2 H+ <=> Oleoyl-CoA + 2 Ferricytochrome b5 + 2 H2O (R02222, EC 1.14.19.1). Catalysed by stearoyl-CoA desaturase (Delta-9 desaturase): GCM10017556_46560.
  Links Stearoyl-CoA and Oleoyl-CoA. Stearoyl-CoA + NADPH + H+ + Oxygen <=> Oleoyl-CoA + NADP+ + 2 H2O (R12048, EC 1.14.19.-). Catalysed by NADPH-dependent stearoyl-CoA 9-desaturase: GCM10017556_47870; stearoyl-CoA 9-desaturase NADPH oxidoreductase: GCM10017556_47860.

Modules complete in this genome:
  beta-Oxidation, acyl-CoA synthesis (M00086)
